Pathway: Metabolic pathways - Chloroflexus aurantiacus (part 1 of 8)
KEGG pathway cau01100
Organism: Chloroflexus aurantiacus (Prokaryotes > Bacteria > Chloroflexota > Chloroflexus)
Derived from the reference map by orthology, which does not show that the pathway is active here.
Class: Pathway map

## Fatty acid biosynthesis, elongation (module M00083, complete in this genome)
1. Acetyl-[acyl-carrier protein] + Malonyl-[acyl-carrier protein] <=> Acetoacetyl-[acp]. Acetyl-[acyl-carrier protein] + Malonyl-[acyl-carrier protein] <=> Acetoacetyl-[acp] + CO2 + Acyl-carrier protein (R04355, EC 2.3.1.179). Catalysed by 3-oxoacyl-[acyl-carrier-protein] synthase II: Caur_1116, Caur_1931.
2. Acetoacetyl-[acp] <=> (3R)-3-Hydroxybutanoyl-[acyl-carrier protein]. (3R)-3-Hydroxybutanoyl-[acyl-carrier protein] + NADP+ <=> Acetoacetyl-[acp] + NADPH + H+ (R04533, EC 1.1.1.100). Catalysed by 3-oxoacyl-[acyl-carrier protein] reductase: Caur_2408, Caur_2409, Caur_3184, Caur_3262, Caur_3422, Caur_3773.
3. (3R)-3-Hydroxybutanoyl-[acyl-carrier protein] <=> But-2-enoyl-[acyl-carrier protein]. (3R)-3-Hydroxybutanoyl-[acyl-carrier protein] <=> But-2-enoyl-[acyl-carrier protein] + H2O (R04428, EC 4.2.1.59). Catalysed by 3-hydroxyacyl-[acyl-carrier-protein] dehydratase: Caur_1433.
4. But-2-enoyl-[acyl-carrier protein] <=> Butyryl-[acp]. Butyryl-[acp] + NAD+ <=> But-2-enoyl-[acyl-carrier protein] + NADH + H+ (R04429, EC 1.3.1.9). Catalysed by enoyl-[acyl-carrier protein] reductase I: Caur_2911. Alternatively: Butyryl-[acp] + NADP+ <=> But-2-enoyl-[acyl-carrier protein] + NADPH + H+ (R04430, EC 1.3.1.10). Catalysed by enoyl-[acyl-carrier protein] reductase I: Caur_2911.
5. Butyryl-[acp] + Malonyl-[acyl-carrier protein] <=> 3-Oxohexanoyl-[acp]. Butyryl-[acp] + Malonyl-[acyl-carrier protein] <=> 3-Oxohexanoyl-[acp] + CO2 + Acyl-carrier protein (R04952, EC 2.3.1.179). Catalysed by 3-oxoacyl-[acyl-carrier-protein] synthase II: Caur_1116, Caur_1931.
6. 3-Oxohexanoyl-[acp] <=> (3R)-3-Hydroxyhexanoyl-[acyl-carrier protein]. (3R)-3-Hydroxyhexanoyl-[acyl-carrier protein] + NADP+ <=> 3-Oxohexanoyl-[acp] + NADPH + H+ (R04953, EC 1.1.1.100). Catalysed by 3-oxoacyl-[acyl-carrier protein] reductase: Caur_2408, Caur_2409, Caur_3184, Caur_3262, Caur_3422, Caur_3773.
7. (3R)-3-Hydroxyhexanoyl-[acyl-carrier protein] <=> trans-Hex-2-enoyl-[acp]. (3R)-3-Hydroxyhexanoyl-[acyl-carrier protein] <=> trans-Hex-2-enoyl-[acp] + H2O (R04954, EC 4.2.1.59). Catalysed by 3-hydroxyacyl-[acyl-carrier-protein] dehydratase: Caur_1433.
8. trans-Hex-2-enoyl-[acp] <=> Hexanoyl-[acp]. Hexanoyl-[acp] + NAD+ <=> trans-Hex-2-enoyl-[acp] + NADH + H+ (R04955, EC 1.3.1.9). Catalysed by enoyl-[acyl-carrier protein] reductase I: Caur_2911. Alternatively: Hexanoyl-[acp] + NADP+ <=> trans-Hex-2-enoyl-[acp] + NADPH + H+ (R04956, EC 1.3.1.10). Catalysed by enoyl-[acyl-carrier protein] reductase I: Caur_2911.
9. Hexanoyl-[acp] + Malonyl-[acyl-carrier protein] <=> 3-Oxooctanoyl-[acp]. Hexanoyl-[acp] + Malonyl-[acyl-carrier protein] <=> 3-Oxooctanoyl-[acp] + CO2 + Acyl-carrier protein (R04957, EC 2.3.1.179). Catalysed by 3-oxoacyl-[acyl-carrier-protein] synthase II: Caur_1116, Caur_1931.
10. 3-Oxooctanoyl-[acp] <=> (3R)-3-Hydroxyoctanoyl-[acyl-carrier protein]. (3R)-3-Hydroxyoctanoyl-[acyl-carrier protein] + NADP+ <=> 3-Oxooctanoyl-[acp] + NADPH + H+ (R04536, EC 1.1.1.100). Catalysed by 3-oxoacyl-[acyl-carrier protein] reductase: Caur_2408, Caur_2409, Caur_3184, Caur_3262, Caur_3422, Caur_3773.
11. (3R)-3-Hydroxyoctanoyl-[acyl-carrier protein] <=> trans-Oct-2-enoyl-[acp]. (3R)-3-Hydroxyoctanoyl-[acyl-carrier protein] <=> trans-Oct-2-enoyl-[acp] + H2O (R04537, EC 4.2.1.59). Catalysed by 3-hydroxyacyl-[acyl-carrier-protein] dehydratase: Caur_1433.
12. trans-Oct-2-enoyl-[acp] <=> Octanoyl-[acp]. Octanoyl-[acp] + NAD+ <=> trans-Oct-2-enoyl-[acp] + NADH + H+ (R04958, EC 1.3.1.9). Catalysed by enoyl-[acyl-carrier protein] reductase I: Caur_2911. Alternatively: Octanoyl-[acp] + NADP+ <=> trans-Oct-2-enoyl-[acp] + NADPH + H+ (R04959, EC 1.3.1.10). Catalysed by enoyl-[acyl-carrier protein] reductase I: Caur_2911.
13. Octanoyl-[acp] + Malonyl-[acyl-carrier protein] <=> 3-Oxodecanoyl-[acp]. Octanoyl-[acp] + Malonyl-[acyl-carrier protein] <=> 3-Oxodecanoyl-[acp] + CO2 + Acyl-carrier protein (R04960, EC 2.3.1.179). Catalysed by 3-oxoacyl-[acyl-carrier-protein] synthase II: Caur_1116, Caur_1931.
14. 3-Oxodecanoyl-[acp] <=> (3R)-3-Hydroxydecanoyl-[acyl-carrier protein]. (3R)-3-Hydroxydecanoyl-[acyl-carrier protein] + NADP+ <=> 3-Oxodecanoyl-[acp] + NADPH (R04534, EC 1.1.1.100). Catalysed by 3-oxoacyl-[acyl-carrier protein] reductase: Caur_2408, Caur_2409, Caur_3184, Caur_3262, Caur_3422, Caur_3773.
15. (3R)-3-Hydroxydecanoyl-[acyl-carrier protein] <=> trans-Dec-2-enoyl-[acp]. (3R)-3-Hydroxydecanoyl-[acyl-carrier protein] <=> trans-Dec-2-enoyl-[acp] + H2O (R04535, EC 4.2.1.59). Catalysed by 3-hydroxyacyl-[acyl-carrier-protein] dehydratase: Caur_1433.
16. trans-Dec-2-enoyl-[acp] <=> Decanoyl-[acp]. Decanoyl-[acp] + NAD+ <=> trans-Dec-2-enoyl-[acp] + NADH + H+ (R04961, EC 1.3.1.9). Catalysed by enoyl-[acyl-carrier protein] reductase I: Caur_2911. Alternatively: Decanoyl-[acp] + NADP+ <=> trans-Dec-2-enoyl-[acp] + NADPH + H+ (R04962, EC 1.3.1.10). Catalysed by enoyl-[acyl-carrier protein] reductase I: Caur_2911.
17. Decanoyl-[acp] + Malonyl-[acyl-carrier protein] <=> 3-Oxododecanoyl-[acp]. Decanoyl-[acp] + Malonyl-[acyl-carrier protein] <=> 3-Oxododecanoyl-[acp] + CO2 + Acyl-carrier protein (R04963, EC 2.3.1.179). Catalysed by 3-oxoacyl-[acyl-carrier-protein] synthase II: Caur_1116, Caur_1931.
18. 3-Oxododecanoyl-[acp] <=> (3R)-3-Hydroxydodecanoyl-[acyl-carrier protein]. (3R)-3-Hydroxydodecanoyl-[acyl-carrier protein] + NADP+ <=> 3-Oxododecanoyl-[acp] + NADPH + H+ (R04964, EC 1.1.1.100). Catalysed by 3-oxoacyl-[acyl-carrier protein] reductase: Caur_2408, Caur_2409, Caur_3184, Caur_3262, Caur_3422, Caur_3773.
19. (3R)-3-Hydroxydodecanoyl-[acyl-carrier protein] <=> trans-Dodec-2-enoyl-[acp]. (3R)-3-Hydroxydodecanoyl-[acyl-carrier protein] <=> trans-Dodec-2-enoyl-[acp] + H2O (R04965, EC 4.2.1.59). Catalysed by 3-hydroxyacyl-[acyl-carrier-protein] dehydratase: Caur_1433.
20. trans-Dodec-2-enoyl-[acp] <=> Dodecanoyl-[acyl-carrier protein]. Dodecanoyl-[acyl-carrier protein] + NAD+ <=> trans-Dodec-2-enoyl-[acp] + NADH + H+ (R04724, EC 1.3.1.9). Catalysed by enoyl-[acyl-carrier protein] reductase I: Caur_2911. Alternatively: Dodecanoyl-[acyl-carrier protein] + NADP+ <=> trans-Dodec-2-enoyl-[acp] + NADPH + H+ (R04725, EC 1.3.1.10). Catalysed by enoyl-[acyl-carrier protein] reductase I: Caur_2911.
21. Dodecanoyl-[acyl-carrier protein] + Malonyl-[acyl-carrier protein] <=> 3-Oxotetradecanoyl-[acp]. Dodecanoyl-[acyl-carrier protein] + Malonyl-[acyl-carrier protein] <=> 3-Oxotetradecanoyl-[acp] + CO2 + Acyl-carrier protein (R04726, EC 2.3.1.179). Catalysed by 3-oxoacyl-[acyl-carrier-protein] synthase II: Caur_1116, Caur_1931.
22. 3-Oxotetradecanoyl-[acp] <=> (3R)-3-Hydroxytetradecanoyl-[acyl-carrier protein]. (3R)-3-Hydroxytetradecanoyl-[acyl-carrier protein] + NADP+ <=> 3-Oxotetradecanoyl-[acp] + NADPH + H+ (R04566, EC 1.1.1.100). Catalysed by 3-oxoacyl-[acyl-carrier protein] reductase: Caur_2408, Caur_2409, Caur_3184, Caur_3262, Caur_3422, Caur_3773.
23. (3R)-3-Hydroxytetradecanoyl-[acyl-carrier protein] <=> trans-Tetradec-2-enoyl-[acp]. (3R)-3-Hydroxytetradecanoyl-[acyl-carrier protein] <=> trans-Tetradec-2-enoyl-[acp] + H2O (R04568, EC 4.2.1.59). Catalysed by 3-hydroxyacyl-[acyl-carrier-protein] dehydratase: Caur_1433.
24. trans-Tetradec-2-enoyl-[acp] <=> Tetradecanoyl-[acp]. Tetradecanoyl-[acp] + NAD+ <=> trans-Tetradec-2-enoyl-[acp] + NADH + H+ (R04966, EC 1.3.1.9). Catalysed by enoyl-[acyl-carrier protein] reductase I: Caur_2911. Alternatively: Tetradecanoyl-[acp] + NADP+ <=> trans-Tetradec-2-enoyl-[acp] + NADPH + H+ (R04967, EC 1.3.1.10). Catalysed by enoyl-[acyl-carrier protein] reductase I: Caur_2911.
25. Tetradecanoyl-[acp] + Malonyl-[acyl-carrier protein] <=> 3-Oxohexadecanoyl-[acp]. Tetradecanoyl-[acp] + Malonyl-[acyl-carrier protein] <=> 3-Oxohexadecanoyl-[acp] + CO2 + Acyl-carrier protein (R04968, EC 2.3.1.179). Catalysed by 3-oxoacyl-[acyl-carrier-protein] synthase II: Caur_1116, Caur_1931.
26. 3-Oxohexadecanoyl-[acp] <=> (3R)-3-Hydroxypalmitoyl-[acyl-carrier protein]. (3R)-3-Hydroxypalmitoyl-[acyl-carrier protein] + NADP+ <=> 3-Oxohexadecanoyl-[acp] + NADPH + H+ (R04543, EC 1.1.1.100). Catalysed by 3-oxoacyl-[acyl-carrier protein] reductase: Caur_2408, Caur_2409, Caur_3184, Caur_3262, Caur_3422, Caur_3773.
27. (3R)-3-Hydroxypalmitoyl-[acyl-carrier protein] <=> trans-Hexadec-2-enoyl-[acp]. (3R)-3-Hydroxypalmitoyl-[acyl-carrier protein] <=> trans-Hexadec-2-enoyl-[acp] + H2O (R04544, EC 4.2.1.59). Catalysed by 3-hydroxyacyl-[acyl-carrier-protein] dehydratase: Caur_1433.
28. trans-Hexadec-2-enoyl-[acp] <=> Hexadecanoyl-[acp]. Hexadecanoyl-[acp] + NAD+ <=> trans-Hexadec-2-enoyl-[acp] + NADH + H+ (R04969, EC 1.3.1.9). Catalysed by enoyl-[acyl-carrier protein] reductase I: Caur_2911. Alternatively: Hexadecanoyl-[acp] + NADP+ <=> trans-Hexadec-2-enoyl-[acp] + NADPH + H+ (R04970, EC 1.3.1.10). Catalysed by enoyl-[acyl-carrier protein] reductase I: Caur_2911.

## 3-Hydroxypropionate bi-cycle (module M00376, complete in this genome)
1. Acetyl-CoA <=> Malonyl-CoA. ATP + Acetyl-CoA + HCO3- <=> ADP + Orthophosphate + Malonyl-CoA (R00742, EC 6.4.1.2). Catalysed by acetyl-CoA carboxylase, biotin carboxylase subunit: Caur_3421; acetyl-CoA carboxylase carboxyl transferase subunit alpha: Caur_1647; acetyl-CoA carboxylase carboxyl transferase subunit beta: Caur_1648; acetyl-CoA carboxylase biotin carboxyl carrier protein: Caur_3739; acetyl-CoA/propionyl-CoA/long-chain acyl-CoA carboxylase, biotin carboxylase, biotin carboxyl carrier protein: Caur_1378.
2. Malonyl-CoA <=> 3-Oxopropanoate. 3-Oxopropanoate + CoA + NADP+ <=> Malonyl-CoA + NADPH + H+ (R00740, EC 1.2.1.75). Catalysed by malonyl-CoA reductase / 3-hydroxypropionate dehydrogenase (NADP+): Caur_2614.
3. 3-Oxopropanoate <=> 3-Hydroxypropanoate. 3-Hydroxypropanoate + NADP+ <=> 3-Oxopropanoate + NADPH + H+ (R09289, EC 1.1.1.298). Catalysed by malonyl-CoA reductase / 3-hydroxypropionate dehydrogenase (NADP+): Caur_2614.
4. 3-Hydroxypropanoate <=> 3-Hydroxypropionyl-CoA. 3-Hydroxypropionyl-CoA + Diphosphate + AMP <=> 3-Hydroxypropanoate + CoA + ATP (R09286, EC 6.2.1.36). Catalysed by acrylyl-CoA reductase (NADPH) / 3-hydroxypropionyl-CoA dehydratase / 3-hydroxypropionyl-CoA synthetase: Caur_0613.
5. 3-Hydroxypropionyl-CoA <=> Propenoyl-CoA. 3-Hydroxypropionyl-CoA <=> Propenoyl-CoA + H2O (R03045, EC 4.2.1.116, 4.2.1.17). Catalysed by enoyl-CoA hydratase: Caur_0101; acrylyl-CoA reductase (NADPH) / 3-hydroxypropionyl-CoA dehydratase / 3-hydroxypropionyl-CoA synthetase: Caur_0613.
6. Propenoyl-CoA <=> Propanoyl-CoA. Propanoyl-CoA + NADP+ <=> Propenoyl-CoA + NADPH + H+ (R00919, EC 1.3.1.84, 1.3.1.-). Catalysed by acrylyl-CoA reductase (NADPH) / 3-hydroxypropionyl-CoA dehydratase / 3-hydroxypropionyl-CoA synthetase: Caur_0613; acrylyl-CoA reductase (NADPH): Caur_2992.
7. Propanoyl-CoA <=> (S)-Methylmalonyl-CoA. ATP + Propanoyl-CoA + HCO3- <=> ADP + Orthophosphate + (S)-Methylmalonyl-CoA (R01859, EC 6.4.1.3). Catalysed by acetyl-CoA/propionyl-CoA/long-chain acyl-CoA carboxylase, biotin carboxylase, biotin carboxyl carrier protein: Caur_1378; propionyl-CoA carboxylase: Caur_2034.
8. (S)-Methylmalonyl-CoA <=> (R)-Methylmalonyl-CoA. (R)-Methylmalonyl-CoA <=> (S)-Methylmalonyl-CoA (R02765, EC 5.1.99.1). Catalysed by methylmalonyl-CoA/ethylmalonyl-CoA epimerase: Caur_3037.
9. (R)-Methylmalonyl-CoA <=> Succinyl-CoA (R00833, EC 5.4.99.2). Catalysed by methylmalonyl-CoA mutase: Caur_2508, Caur_2509; methylmalonyl-CoA mutase, N-terminal domain: Caur_1844; methylmalonyl-CoA mutase, C-terminal domain: Caur_0042.
10. Succinyl-CoA <=> Succinate. Succinyl-CoA + (S)-Malate <=> Succinate + L-Malyl-CoA (R00406, EC 2.8.3.22). Catalysed by succinyl-CoA:(S)-malate CoA-transferase subunit A: Caur_0179; succinyl-CoA:(S)-malate CoA-transferase subunit B: Caur_0178.
11. Succinate <=> Fumarate. Quinone + Succinate <=> Hydroquinone + Fumarate (R02164, EC 1.3.5.1). Catalysed by succinate dehydrogenase flavoprotein subunit: Caur_1881; succinate dehydrogenase iron-sulfur subunit: Caur_1880; succinate dehydrogenase cytochrome b subunit: Caur_1882.
12. Fumarate <=> (S)-Malate. (S)-Malate <=> Fumarate + H2O (R01082, EC 4.2.1.2). Catalysed by fumarate hydratase, class II: Caur_1443.
13. (S)-Malate <=> L-Malyl-CoA. Reaction R00406 (Caur_0179, Caur_0178), as in step 10 of module M00376.
14. L-Malyl-CoA <=> Acetyl-CoA + Glyoxylate (R00473, EC 4.1.3.24). Catalysed by malyl-CoA/(S)-citramalyl-CoA lyase: Caur_0174.
15. From the product of step 6: Propanoyl-CoA <=> L-erythro-3-Methylmalyl-CoA. Propanoyl-CoA + Glyoxylate <=> L-erythro-3-Methylmalyl-CoA (R00934, EC 4.1.3.24). Catalysed by malyl-CoA/(S)-citramalyl-CoA lyase: Caur_0174.
16. L-erythro-3-Methylmalyl-CoA <=> 2-Methylfumaryl-CoA. L-erythro-3-Methylmalyl-CoA <=> 2-Methylfumaryl-CoA + H2O (R05076, EC 4.2.1.148). Catalysed by 2-methylfumaryl-CoA hydratase: Caur_0173.
17. 2-Methylfumaryl-CoA <=> 3-Methylfumaryl-CoA (R09283, EC 5.4.1.3). Catalysed by 2-methylfumaryl-CoA isomerase: Caur_0175.
18. 3-Methylfumaryl-CoA <=> (3S)-Citramalyl-CoA. 3-Methylfumaryl-CoA + H2O <=> (3S)-Citramalyl-CoA (R09282, EC 4.2.1.153). Catalysed by 3-methylfumaryl-CoA hydratase: Caur_0180.
19. (3S)-Citramalyl-CoA <=> Acetyl-CoA + Pyruvate (R00237, EC 4.1.3.25). Catalysed by malyl-CoA/(S)-citramalyl-CoA lyase: Caur_0174.

## Citrate cycle (TCA cycle, Krebs cycle) (module M00009, complete in this genome)
1. Acetyl-CoA + Oxaloacetate <=> Citrate. Citrate + CoA <=> Acetyl-CoA + H2O + Oxaloacetate (R00351, EC 2.3.3.1). Catalysed by citrate synthase: Caur_3809.
2. Citrate <=> Isocitrate. Citrate <=> cis-Aconitate + H2O (R01325, EC 4.2.1.3). Catalysed by aconitate hydratase: Caur_3150. Then: Isocitrate <=> cis-Aconitate + H2O (R01900, EC 4.2.1.3). Catalysed by aconitate hydratase: Caur_3150. Alternatively: Citrate <=> Isocitrate (R01324, EC 4.2.1.3). Catalysed by aconitate hydratase: Caur_3150.
3. Isocitrate <=> 2-Oxoglutarate. Isocitrate + NADP+ <=> Oxalosuccinate + NADPH + H+ (R01899, EC 1.1.1.42). Catalysed by isocitrate dehydrogenase: Caur_2895. Then: Oxalosuccinate <=> 2-Oxoglutarate + CO2 (R00268, EC 1.1.1.42). Catalysed by isocitrate dehydrogenase: Caur_2895. Alternatively: Isocitrate + NADP+ <=> 2-Oxoglutarate + CO2 + NADPH + H+ (R00267, EC 1.1.1.42). Catalysed by isocitrate dehydrogenase: Caur_2895.
4. 2-Oxoglutarate + Enzyme N6-(lipoyl)lysine => [Dihydrolipoyllysine-residue succinyltransferase] S-succinyldihydrolipoyllysine. 2-Oxoglutarate + Thiamin diphosphate <=> 3-Carboxy-1-hydroxypropyl-ThPP + CO2 (R00621, EC 1.2.4.2). Catalysed by 2-oxoglutarate dehydrogenase E1 component: Caur_3727. Then: 3-Carboxy-1-hydroxypropyl-ThPP + Enzyme N6-(lipoyl)lysine <=> [Dihydrolipoyllysine-residue succinyltransferase] S-succinyldihydrolipoyllysine + Thiamin diphosphate (R03316, EC 1.2.4.2). Catalysed by 2-oxoglutarate dehydrogenase E1 component: Caur_3727. Alternatively: 2-Oxoglutarate + Enzyme N6-(lipoyl)lysine <=> [Dihydrolipoyllysine-residue succinyltransferase] S-succinyldihydrolipoyllysine + CO2 (R01700, EC 1.2.4.2). Catalysed by 2-oxoglutarate dehydrogenase E1 component: Caur_3727.
5. [Dihydrolipoyllysine-residue succinyltransferase] S-succinyldihydrolipoyllysine => Succinyl-CoA + Enzyme N6-(dihydrolipoyl)lysine. Succinyl-CoA + Enzyme N6-(dihydrolipoyl)lysine <=> CoA + [Dihydrolipoyllysine-residue succinyltransferase] S-succinyldihydrolipoyllysine (R02570, EC 2.3.1.61). Catalysed by 2-oxoglutarate dehydrogenase E2 component (dihydrolipoamide succinyltransferase): Caur_3726.
6. Enzyme N6-(dihydrolipoyl)lysine <=> Enzyme N6-(lipoyl)lysine. Enzyme N6-(dihydrolipoyl)lysine + NAD+ <=> Enzyme N6-(lipoyl)lysine + NADH + H+ (R07618, EC 1.8.1.4). Catalysed by dihydrolipoyl dehydrogenase: Caur_2840.
* Alternative to steps 4-5: 2-Oxoglutarate <=> Succinyl-CoA. 2 Reduced ferredoxin + Succinyl-CoA + CO2 + 2 H+ <=> 2 Oxidized ferredoxin + 2-Oxoglutarate + CoA (R01197, EC 1.2.7.11, 1.2.7.3). Catalysed by 2-oxoglutarate/2-oxoacid ferredoxin oxidoreductase subunit alpha: Caur_0249, Caur_0952; 2-oxoglutarate/2-oxoacid ferredoxin oxidoreductase subunit beta: Caur_0250, Caur_0953.
7. Succinyl-CoA <=> Succinate. ATP + Succinate + CoA <=> ADP + Orthophosphate + Succinyl-CoA (R00405, EC 6.2.1.5). Catalysed by succinyl-CoA synthetase alpha subunit: Caur_0702; succinyl-CoA synthetase beta subunit: Caur_1121.
8. Succinate <=> Fumarate. Reaction R02164 (Caur_1881, Caur_1880, Caur_1882), as in step 11 of module M00376.
9. Fumarate <=> (S)-Malate. Reaction R01082 (Caur_1443), as in step 12 of module M00376.
10. (S)-Malate <=> Oxaloacetate. (S)-Malate + NAD+ <=> Oxaloacetate + NADH + H+ (R00342, EC 1.1.1.37). Catalysed by malate dehydrogenase: Caur_0900.

## Pentose phosphate pathway (Pentose phosphate cycle) (module M00004, complete in this genome)
1. beta-D-Glucose 6-phosphate <=> D-Glucono-1,5-lactone 6-phosphate. beta-D-Glucose 6-phosphate + NADP+ <=> D-Glucono-1,5-lactone 6-phosphate + NADPH + H+ (R02736, EC 1.1.1.363, 1.1.1.49). Catalysed by glucose-6-phosphate 1-dehydrogenase: Caur_0501. Alternatively: beta-D-Glucose 6-phosphate + NAD+ <=> D-Glucono-1,5-lactone 6-phosphate + NADH + H+ (R10907, EC 1.1.1.363). Catalysed by glucose-6-phosphate 1-dehydrogenase: Caur_0501.
2. D-Glucono-1,5-lactone 6-phosphate <=> 6-Phospho-D-gluconate. D-Glucono-1,5-lactone 6-phosphate + H2O <=> 6-Phospho-D-gluconate (R02035, EC 3.1.1.31). Catalysed by 6-phosphogluconolactonase: Caur_2552.
3. 6-Phospho-D-gluconate <=> D-Ribulose 5-phosphate. 6-Phospho-D-gluconate + NADP+ <=> D-Ribulose 5-phosphate + CO2 + NADPH + H+ (R01528, EC 1.1.1.44). Catalysed by 6-phosphogluconate dehydrogenase: Caur_0500. Alternatively: 6-Phospho-D-gluconate + NAD+ <=> D-Ribulose 5-phosphate + CO2 + NADH + H+ (R10221, EC 1.1.1.343). Catalysed by 6-phosphogluconate dehydrogenase: Caur_0500.
4. D-Ribulose 5-phosphate <=> D-Xylulose 5-phosphate (R01529, EC 5.1.3.1). Catalysed by ribulose-phosphate 3-epimerase: Caur_3197.
5. From the product of step 3: D-Ribulose 5-phosphate <=> D-Ribose 5-phosphate. D-Ribose 5-phosphate <=> D-Ribulose 5-phosphate (R01056, EC 5.3.1.6). Catalysed by ribose 5-phosphate isomerase A: Caur_3198; ribose 5-phosphate isomerase B: Caur_3092.
6. D-Ribose 5-phosphate + D-Xylulose 5-phosphate <=> Sedoheptulose 7-phosphate + D-Glyceraldehyde 3-phosphate. Sedoheptulose 7-phosphate + D-Glyceraldehyde 3-phosphate <=> D-Ribose 5-phosphate + D-Xylulose 5-phosphate (R01641, EC 2.2.1.1). Catalysed by transketolase: Caur_1827.
7. Sedoheptulose 7-phosphate + D-Glyceraldehyde 3-phosphate <=> D-Erythrose 4-phosphate + D-Fructose 6-phosphate (R08575, EC 2.2.1.2). Catalysed by transaldolase: Caur_2803.
8. D-Erythrose 4-phosphate + D-Xylulose 5-phosphate <=> D-Fructose 6-phosphate + D-Glyceraldehyde 3-phosphate. D-Fructose 6-phosphate + D-Glyceraldehyde 3-phosphate <=> D-Erythrose 4-phosphate + D-Xylulose 5-phosphate (R01067, EC 2.2.1.1). Catalysed by transketolase: Caur_1827.
9. D-Fructose 6-phosphate <=> alpha-D-Glucose 6-phosphate. alpha-D-Glucose 6-phosphate <=> D-Fructose 6-phosphate (R13199, EC 5.3.1.9). Catalysed by glucose-6-phosphate isomerase: Caur_2179.
10. alpha-D-Glucose 6-phosphate <=> beta-D-Glucose 6-phosphate (R02739, EC 5.3.1.9). Catalysed by glucose-6-phosphate isomerase: Caur_2179.

## Valine/isoleucine biosynthesis, pyruvate => valine / 2-oxobutanoate => isoleucine (module M00019, complete in this genome)
1. Pyruvate <=> (S)-2-Acetolactate. (S)-2-Acetolactate + CO2 <=> 2 Pyruvate (R00226, EC 2.2.1.6). Catalysed by acetolactate synthase I/II/III large subunit: Caur_0163; acetolactate synthase I/III small subunit: Caur_0164.
2. (S)-2-Acetolactate <=> 3-Hydroxy-3-methyl-2-oxobutanoic acid (R05071, EC 1.1.1.86). Catalysed by ketol-acid reductoisomerase: Caur_0165.
3. 3-Hydroxy-3-methyl-2-oxobutanoic acid => (R)-2,3-Dihydroxy-3-methylbutanoate. (R)-2,3-Dihydroxy-3-methylbutanoate + NADP+ <=> 3-Hydroxy-3-methyl-2-oxobutanoic acid + NADPH + H+ (R04440, EC 1.1.1.86). Catalysed by ketol-acid reductoisomerase: Caur_0165.
* Alternative to steps 2-3: (S)-2-Acetolactate => (R)-2,3-Dihydroxy-3-methylbutanoate. (R)-2,3-Dihydroxy-3-methylbutanoate + NADP+ <=> (S)-2-Acetolactate + NADPH + H+ (R04439, EC 1.1.1.86). Catalysed by ketol-acid reductoisomerase: Caur_0165.
4. (R)-2,3-Dihydroxy-3-methylbutanoate <=> 3-Methyl-2-oxobutanoic acid. (R)-2,3-Dihydroxy-3-methylbutanoate <=> 3-Methyl-2-oxobutanoic acid + H2O (R04441, EC 4.2.1.9). Catalysed by dihydroxy-acid dehydratase: Caur_2851.
5. 3-Methyl-2-oxobutanoic acid <=> L-Valine. L-Valine + 2-Oxoglutarate <=> 3-Methyl-2-oxobutanoic acid + L-Glutamate (R01214, EC 2.6.1.42). Catalysed by branched-chain amino acid aminotransferase: Caur_0488, Caur_1435.
6. New starting compound: 2-Oxobutanoate <=> (S)-2-Aceto-2-hydroxybutanoate. Pyruvate + 2-Oxobutanoate <=> (S)-2-Aceto-2-hydroxybutanoate + CO2 (R08648, EC 2.2.1.6). Catalysed by acetolactate synthase I/II/III large subunit: Caur_0163; acetolactate synthase I/III small subunit: Caur_0164.
7. (S)-2-Aceto-2-hydroxybutanoate <=> (R)-3-Hydroxy-3-methyl-2-oxopentanoate (R05069, EC 1.1.1.86). Catalysed by ketol-acid reductoisomerase: Caur_0165.
8. (R)-3-Hydroxy-3-methyl-2-oxopentanoate => (R)-2,3-Dihydroxy-3-methylpentanoate. (R)-2,3-Dihydroxy-3-methylpentanoate + NADP+ <=> (R)-3-Hydroxy-3-methyl-2-oxopentanoate + NADPH + H+ (R05068, EC 1.1.1.86). Catalysed by ketol-acid reductoisomerase: Caur_0165.
9. (R)-2,3-Dihydroxy-3-methylpentanoate <=> (S)-3-Methyl-2-oxopentanoic acid. (R)-2,3-Dihydroxy-3-methylpentanoate <=> (S)-3-Methyl-2-oxopentanoic acid + H2O (R05070, EC 4.2.1.9). Catalysed by dihydroxy-acid dehydratase: Caur_2851.
10. (S)-3-Methyl-2-oxopentanoic acid <=> L-Isoleucine. L-Isoleucine + 2-Oxoglutarate <=> (S)-3-Methyl-2-oxopentanoic acid + L-Glutamate (R02199, EC 2.6.1.42). Catalysed by branched-chain amino acid aminotransferase: Caur_0488, Caur_1435.

## De novo purine biosynthesis, PRPP + glutamine => IMP (module M00048, complete in this genome)
1. 5-Phospho-alpha-D-ribose 1-diphosphate + L-Glutamine <=> 5-Phosphoribosylamine. 5-Phosphoribosylamine + Diphosphate + L-Glutamate <=> L-Glutamine + 5-Phospho-alpha-D-ribose 1-diphosphate + H2O (R01072, EC 2.4.2.14). Catalysed by amidophosphoribosyltransferase: Caur_1601.
2. 5-Phosphoribosylamine <=> 5'-Phosphoribosylglycinamide. ATP + 5-Phosphoribosylamine + Glycine <=> ADP + Orthophosphate + 5'-Phosphoribosylglycinamide (R04144, EC 6.3.4.13). Catalysed by phosphoribosylamine---glycine ligase: Caur_0629, Caur_3282.
3. 5'-Phosphoribosylglycinamide <=> 5'-Phosphoribosyl-N-formylglycinamide. 10-Formyltetrahydrofolate + 5'-Phosphoribosylglycinamide <=> Tetrahydrofolate + 5'-Phosphoribosyl-N-formylglycinamide (R04325, EC 2.1.2.2). Catalysed by phosphoribosylglycinamide formyltransferase 1: Caur_0630.
4. 5'-Phosphoribosyl-N-formylglycinamide <=> 2-(Formamido)-N1-(5'-phosphoribosyl)acetamidine. ATP + 5'-Phosphoribosyl-N-formylglycinamide + L-Glutamine + H2O <=> ADP + Orthophosphate + 2-(Formamido)-N1-(5'-phosphoribosyl)acetamidine + L-Glutamate (R04463, EC 6.3.5.3). Catalysed by phosphoribosylformylglycinamidine synthase subunit PurQ / glutaminase: Caur_0744; phosphoribosylformylglycinamidine synthase subunit PurSL: Caur_3365.
5. 2-(Formamido)-N1-(5'-phosphoribosyl)acetamidine <=> Aminoimidazole ribotide. ATP + 2-(Formamido)-N1-(5'-phosphoribosyl)acetamidine <=> ADP + Orthophosphate + Aminoimidazole ribotide (R04208, EC 6.3.3.1). Catalysed by phosphoribosylformylglycinamidine cyclo-ligase: Caur_1262.
6. Aminoimidazole ribotide <=> 5-Carboxyamino-1-(5-phospho-D-ribosyl)imidazole. ATP + Aminoimidazole ribotide + HCO3- <=> ADP + Orthophosphate + 5-Carboxyamino-1-(5-phospho-D-ribosyl)imidazole (R07404, EC 6.3.4.18). Catalysed by 5-(carboxyamino)imidazole ribonucleotide synthase: Caur_2314.
7. 5-Carboxyamino-1-(5-phospho-D-ribosyl)imidazole <=> 1-(5-Phospho-D-ribosyl)-5-amino-4-imidazolecarboxylate (R07405, EC 5.4.99.18). Catalysed by 5-(carboxyamino)imidazole ribonucleotide mutase: Caur_2313.
8. 1-(5-Phospho-D-ribosyl)-5-amino-4-imidazolecarboxylate <=> 1-(5'-Phosphoribosyl)-5-amino-4-(N-succinocarboxamide)-imidazole. ATP + 1-(5-Phospho-D-ribosyl)-5-amino-4-imidazolecarboxylate + L-Aspartate <=> ADP + Orthophosphate + 1-(5'-Phosphoribosyl)-5-amino-4-(N-succinocarboxamide)-imidazole (R04591, EC 6.3.2.6). Catalysed by phosphoribosylaminoimidazole-succinocarboxamide synthase: Caur_1261.
9. 1-(5'-Phosphoribosyl)-5-amino-4-(N-succinocarboxamide)-imidazole <=> 1-(5'-Phosphoribosyl)-5-amino-4-imidazolecarboxamide. 1-(5'-Phosphoribosyl)-5-amino-4-(N-succinocarboxamide)-imidazole <=> Fumarate + 1-(5'-Phosphoribosyl)-5-amino-4-imidazolecarboxamide (R04559, EC 4.3.2.2). Catalysed by adenylosuccinate lyase: Caur_1166.
10. 1-(5'-Phosphoribosyl)-5-amino-4-imidazolecarboxamide <=> 1-(5'-Phosphoribosyl)-5-formamido-4-imidazolecarboxamide. 10-Formyltetrahydrofolate + 1-(5'-Phosphoribosyl)-5-amino-4-imidazolecarboxamide <=> Tetrahydrofolate + 1-(5'-Phosphoribosyl)-5-formamido-4-imidazolecarboxamide (R04560, EC 2.1.2.3). Catalysed by phosphoribosylaminoimidazolecarboxamide formyltransferase / IMP cyclohydrolase: Caur_2058.
11. 1-(5'-Phosphoribosyl)-5-formamido-4-imidazolecarboxamide <=> IMP. IMP + H2O <=> 1-(5'-Phosphoribosyl)-5-formamido-4-imidazolecarboxamide (R01127, EC 3.5.4.10). Catalysed by phosphoribosylaminoimidazolecarboxamide formyltransferase / IMP cyclohydrolase: Caur_2058.

## Catechol meta-cleavage, catechol => acetyl-CoA / 4-methylcatechol => propanoyl-CoA (module M00569, complete in this genome)
1. Catechol <=> 2-Hydroxymuconate semialdehyde. Catechol + Oxygen <=> 2-Hydroxymuconate semialdehyde (R00816, EC 1.13.11.2). Catalysed by catechol 2,3-dioxygenase: Caur_2791.
2. 2-Hydroxymuconate semialdehyde <=> 2-Hydroxymuconate. 2-Hydroxymuconate semialdehyde + NAD+ + H2O <=> 2-Hydroxymuconate + NADH + H+ (R02762, EC 1.2.1.85). Catalysed by aminomuconate-semialdehyde/2-hydroxymuconate-6-semialdehyde dehydrogenase: Caur_1356.
3. 2-Hydroxymuconate <=> gamma-Oxalocrotonate (R03966, EC 5.3.2.6). Catalysed by 4-oxalocrotonate tautomerase: Caur_1354.
4. gamma-Oxalocrotonate <=> 2-Hydroxy-2,4-pentadienoate. Reaction R02602. No gene is listed for this step.
* Alternative to steps 2-4: 2-Hydroxymuconate semialdehyde <=> 2-Hydroxy-2,4-pentadienoate. 2-Hydroxy-2,4-pentadienoate + Formate <=> 2-Hydroxymuconate semialdehyde + H2O (R02604, EC 3.7.1.9). Catalysed by 2-hydroxymuconate-semialdehyde hydrolase: Caur_1353.
5. 2-Hydroxy-2,4-pentadienoate <=> 4-Hydroxy-2-oxopentanoate. 2-Hydroxy-2,4-pentadienoate + H2O <=> 4-Hydroxy-2-oxopentanoate (R02601, EC 4.2.1.80). Catalysed by 2-keto-4-pentenoate hydratase: Caur_1357.
6. 4-Hydroxy-2-oxopentanoate <=> Pyruvate + Acetaldehyde. Acetaldehyde + Pyruvate <=> 4-Hydroxy-2-oxopentanoate (R00750, EC 4.1.3.39). Catalysed by 4-hydroxy 2-oxovalerate aldolase: Caur_1351.
7. Acetaldehyde <=> Acetyl-CoA. Acetaldehyde + CoA + NAD+ <=> Acetyl-CoA + NADH + H+ (R00228, EC 1.2.1.10). Catalysed by acetaldehyde dehydrogenase: Caur_1350.
8. New starting compound: 4-Methylcatechol <=> 2-Hydroxy-5-methyl-cis,cis-muconic semialdehyde. 4-Methylcatechol + Oxygen <=> 2-Hydroxy-5-methyl-cis,cis-muconic semialdehyde (R05295, EC 1.13.11.2). Catalysed by catechol 2,3-dioxygenase: Caur_2791.
9. 2-Hydroxy-5-methyl-cis,cis-muconic semialdehyde <=> 2-Hydroxy-5-methyl-cis,cis-muconate. 2-Hydroxy-5-methyl-cis,cis-muconic semialdehyde + NAD+ + H2O <=> 2-Hydroxy-5-methyl-cis,cis-muconate + NADH + H+ (R05353, EC 1.2.1.85). Catalysed by aminomuconate-semialdehyde/2-hydroxymuconate-6-semialdehyde dehydrogenase: Caur_1356.
10. 2-Hydroxy-5-methyl-cis,cis-muconate <=> 2-Oxo-5-methyl-cis-muconate (R05389, EC 5.3.2.6). Catalysed by 4-oxalocrotonate tautomerase: Caur_1354.
11. 2-Oxo-5-methyl-cis-muconate <=> 2-Hydroxy-cis-hex-2,4-dienoate. Reaction R05374. No gene is listed for this step.
* Alternative to steps 9-11: 2-Hydroxy-5-methyl-cis,cis-muconic semialdehyde <=> 2-Hydroxy-cis-hex-2,4-dienoate. 2-Hydroxy-5-methyl-cis,cis-muconic semialdehyde + H2O <=> Formate + 2-Hydroxy-cis-hex-2,4-dienoate (R05865, EC 3.7.1.9). Catalysed by 2-hydroxymuconate-semialdehyde hydrolase: Caur_1353.
12. 2-Hydroxy-cis-hex-2,4-dienoate <=> 4-Hydroxy-2-oxohexanoic acid. Reaction R05864. No gene is listed for this step.
13. 4-Hydroxy-2-oxohexanoic acid <=> Pyruvate + Propanal. Reaction R05298. No gene is listed for this step.
14. Propanal <=> Propanoyl-CoA. Reaction R09097. No gene is listed for this step.

## Histidine biosynthesis, PRPP => histidine (module M00026, complete in this genome)
1. 5-Phospho-alpha-D-ribose 1-diphosphate <=> 1-(5-Phospho-D-ribosyl)-ATP. 1-(5-Phospho-D-ribosyl)-ATP + Diphosphate <=> ATP + 5-Phospho-alpha-D-ribose 1-diphosphate (R01071, EC 2.4.2.17). Catalysed by ATP phosphoribosyltransferase: Caur_1263.
2. 1-(5-Phospho-D-ribosyl)-ATP <=> Phosphoribosyl-AMP. 1-(5-Phospho-D-ribosyl)-ATP + H2O <=> Phosphoribosyl-AMP + Diphosphate (R04035, EC 3.6.1.31). Catalysed by phosphoribosyl-AMP cyclohydrolase / phosphoribosyl-ATP pyrophosphohydrolase: Caur_2057.
3. Phosphoribosyl-AMP <=> 5-(5-Phospho-D-ribosylaminoformimino)-1-(5-phosphoribosyl)-imidazole-4-carboxamide. Phosphoribosyl-AMP + H2O <=> 5-(5-Phospho-D-ribosylaminoformimino)-1-(5-phosphoribosyl)-imidazole-4-carboxamide (R04037, EC 3.5.4.19). Catalysed by phosphoribosyl-AMP cyclohydrolase / phosphoribosyl-ATP pyrophosphohydrolase: Caur_2057.
